Methane metabolism in Corynebacterium diphtheriae (strain 31A)
Subsystem of Path2Models BMID000000141364, a genome-scale metabolic model of Corynebacterium diphtheriae (strain 31A). It holds 26 reactions and 43 genes.
The model assigns no subsystems; reactions are grouped by the KEGG pathway of their KEGG reaction, so a group may be only a fragment of its pathway. Arrows are two-way because the pipeline did not curate directions.

1. D-fructose-1,6-bisphosphate D-glyceraldehyde-3-phosphate-lyase (glycerone-phosphate-forming), EC 4.1.2.13
   D-fructofuranose 1,6-bisphosphate(4-) <-> D-glyceraldehyde 3-phosphate + glycerone phosphate  (intracellular)
   Genes: CD31A_2108 or MetaCyc_GH9X_2158_MONOMER
   KEGG R01068, R01070

2. ATP:glycerone phosphotransferase, EC 2.7.1.29
   H(+) + ADP + glycerone phosphate <-> ATP + glycerone  (intracellular)
   Genes: CD31A_2356 or CD31A_2357
   KEGG R01011

3. ATP:D-fructose-6-phosphate 1-phosphotransferase, EC 2.7.1.11
   H(+) + D-fructofuranose 1,6-bisphosphate(4-) + ADP <-> ATP + beta-D-fructofuranose 6-phosphate(2-)  (intracellular)
   Genes: CD31A_1097 or CD31A_0942 or MetaCyc_GH9X_1119_MONOMER or MetaCyc_GH9X_1483_MONOMER
   KEGG R00756, R04779

4. D-Fructose-1,6-bisphosphate 1-phosphohydrolase, EC 3.1.3.11
   H2O + D-fructofuranose 1,6-bisphosphate(4-) <-> beta-D-fructofuranose 6-phosphate(2-) + phosphate  (intracellular)
   Genes: CD31A_0942 or CD31A_1097 or MetaCyc_GH9X_965_MONOMER
   KEGG R00762, R04780

5. (S)-malate:NAD+ oxidoreductase, EC 1.1.1.299, 1.1.1.37, 1.1.1.38
   H(+) + NADH(2-) + oxaloacetate <-> NAD(+) + (S)-malate  (intracellular)
   Genes: CD31A_1790
   KEGG R00342

6. (S)-Malate:CoA ligase (ADP-forming), EC 6.2.1.9
   CoA + ATP + (S)-malate <-> (S)-malyl-CoA + ADP + phosphate  (intracellular)
   KEGG R01256

7. (3S)-3-carboxy-3-hydroxypropanoyl-CoA glyoxylate-lyase (acetyl-CoA-forming), EC 4.1.3.24
   acetyl-CoA(4-) + glyoxylate <-> (S)-malyl-CoA  (intracellular)
   KEGG R00473

8. 3-Phospho-D-glycerate:NAD+ 2-oxidoreductase, EC 1.1.1.95
   H(+) + NADH(2-) + 3-phospho-hydroxypyruvate <-> 3-phospho-D-glycerate + NAD(+)  (intracellular)
   Genes: CD31A_1113 or MetaCyc_GH9X_1135_MONOMER
   KEGG R01513

9. 2-Phospho-D-glycerate 2,3-phosphomutase, EC 5.4.2.1, 5.4.2.4
   3-phospho-D-glycerate <-> 2-phospho-D-glycerate  (intracellular)
   Genes: CD31A_0390 or CD31A_1685 or CD31A_1776 or CD31A_2271 or MetaCyc_GH9X_404_MONOMER or MetaCyc_GH9X_425_MONOMER or MetaCyc_GH9X_1717_MONOMER or MetaCyc_GH9X_1810_MONOMER or MetaCyc_GH9X_2324_MONOMER
   KEGG R01518

10. 2-phospho-D-glycerate hydro-lyase (phosphoenolpyruvate-forming), EC 4.2.1.11
   H2O + phosphoenolpyruvate <-> 2-phospho-D-glycerate  (intracellular)
   Genes: CD31A_0922 or MetaCyc_GH9X_944_MONOMER
   KEGG R00658

11. ATP:(R)-glycerate 2-phosphotransferase, EC 2.7.1.165, 2.7.1.31
   H(+) + 2-phospho-D-glycerate + ADP <-> D-glycerate + ATP  (intracellular)
   Genes: MetaCyc_GH9X_1596_MONOMER
   KEGG R08572

12. methanol:NAD+ oxidoreductase, EC 1.1.1.244
   H(+) + NADH(2-) + formaldehyde <-> methanol + NAD(+)  (intracellular)
   Genes: CD31A_0281
   KEGG R00605

13. Methanol:oxygen oxidereductase, EC 1.1.3.13
   hydrogen peroxide + formaldehyde <-> methanol + dioxygen  (intracellular)
   Genes: CD31A_0281
   KEGG R00608

14. methanol:ferricytochrome-c oxidoreductase, EC 1.1.2.7
   2 H(+) + 2 ferrocytochrome c + formaldehyde <-> methanol + 2 ferricytochrome c  (intracellular)
   Genes: CD31A_0281
   KEGG R01146

15. 3-Phosphoserine:2-oxoglutarate aminotransferase, EC 2.6.1.52
   2-oxoglutarate + O-phospho-L-serine <-> 3-phospho-hydroxypyruvate + L-glutamate  (intracellular)
   Genes: CD31A_0818 or MetaCyc_GH9X_838_MONOMER
   KEGG R04173

16. O-phospho-L-serine phosphohydrolase, EC 3.1.3.2, 3.1.3.26, 3.1.3.3, 3.1.3.8
   H2O + O-phospho-L-serine <-> L-serine + phosphate  (intracellular)
   Genes: CD31A_1861 or MetaCyc_GH9X_1901_MONOMER
   KEGG R00582

17. 5,10-Methylenetetrahydrofolate:glycine hydroxymethyltransferase, EC 2.1.2.1
   (6R)-5,10-methylenetetrahydrofolate + H2O + glycine <-> L-serine + (6S)-5,6,7,8-tetrahydrofolate  (intracellular)
   Genes: CD31A_0936 or MetaCyc_GH9X_959_MONOMER
   KEGG R00945

18. 5,10-methylenetetrahydromethanopterin:glycine hydroxymethyltransferase, EC 2.1.2.-, 2.1.2.1
   H2O + glycine + 5,10-methylenetetrahydromethanopterin(3-) <-> L-serine + 5,6,7,8-tetrahydromethanopterin(3-)  (intracellular)
   Genes: CD31A_0936
   KEGG R09099

19. L-Serine:glyoxylate aminotransferase, EC 2.6.1.45
   L-serine + glyoxylate <-> glycine + 3-hydroxypyruvate  (intracellular)
   Genes: CD31A_0936
   KEGG R00588

20. acetyl-CoA:phosphate acetyltransferase, EC 2.3.1.8
   CoA + acetyl phosphate(2-) <-> acetyl-CoA(4-) + phosphate  (intracellular)
   Genes: CD31A_2045 or MetaCyc_GH9X_2095_MONOMER
   KEGG R00230

21. pyruvate:ferredoxin 2-oxidoreductase (CoA-acetylating), EC 1.2.7.-, 1.2.7.1
   H(+) + CO(2) + reduced ferredoxin + acetyl-CoA(4-) <-> CoA + oxidized ferredoxin + pyruvate  (intracellular)
   Genes: CD31A_0370 or CD31A_0383 or CD31A_0648 or CD31A_1694
   KEGG R01196

22. ATP:pyruvate,water phosphotransferase, EC 2.7.9.2
   H2O + pyruvate + ATP <-> 2 H(+) + AMP + phosphoenolpyruvate + phosphate  (intracellular)
   Genes: CD31A_1569
   KEGG R00199

23. phosphate:oxaloacetate carboxy-lyase (adding phosphate;phosphoenolpyruvate-forming), EC 4.1.1.31
   H(+) + oxaloacetate + phosphate <-> CO(2) + H2O + phosphoenolpyruvate  (intracellular)
   Genes: CD31A_1134 or CD31A_2197
   KEGG R00345

24. Acetate:CoA ligase (AMP-forming), EC 6.2.1.1
   diphosphate(3-) + AMP + acetyl-CoA(4-) <-> CoA + acetate + ATP  (intracellular)
   Genes: MetaCyc_GH9X_402_MONOMER
   KEGG R00235

25. ATP:acetate phosphotransferase, EC 2.7.2.1, 2.7.2.15
   acetyl phosphate(2-) + ADP <-> acetate + ATP  (intracellular)
   Genes: CD31A_2044 or MetaCyc_GH9X_2094_MONOMER
   KEGG R00315

26. S-(hydroxymethyl)glutathione synthase, EC 4.4.1.22
   formaldehyde + glutathione <-> S-(hydroxymethyl)glutathione(1-)  (intracellular)
   KEGG R06982

Genes: CD31A_2108, MetaCyc_GH9X_2158_MONOMER, CD31A_0922, MetaCyc_GH9X_944_MONOMER, CD31A_0390, CD31A_1685, CD31A_1776, CD31A_2271, MetaCyc_GH9X_404_MONOMER, MetaCyc_GH9X_425_MONOMER, MetaCyc_GH9X_1717_MONOMER, MetaCyc_GH9X_1810_MONOMER, MetaCyc_GH9X_2324_MONOMER, CD31A_1097, CD31A_0942, MetaCyc_GH9X_1119_MONOMER, MetaCyc_GH9X_1483_MONOMER, MetaCyc_GH9X_965_MONOMER, CD31A_1790, CD31A_1113, MetaCyc_GH9X_1135_MONOMER, CD31A_0818, MetaCyc_GH9X_838_MONOMER, CD31A_1861, MetaCyc_GH9X_1901_MONOMER, CD31A_0936, MetaCyc_GH9X_959_MONOMER, CD31A_2045, MetaCyc_GH9X_2095_MONOMER, CD31A_2044, MetaCyc_GH9X_2094_MONOMER, CD31A_2356, CD31A_2357, CD31A_1134, CD31A_2197, CD31A_0281, CD31A_0370, CD31A_0383, CD31A_0648, CD31A_1694, CD31A_1569, MetaCyc_GH9X_1596_MONOMER, MetaCyc_GH9X_402_MONOMER